Published model iAbaylyiV4: NAD de novo biosynthesis II (from tryptophan)
Organism: Acinetobacter baylyi ADP1
3 reactions and 3 genes.
The model file names no subsystems; reactions are grouped by the subsystem or pathway that their identifiers have in BiGG, VMH, KEGG or MetaCyc, so a group may be only a fragment of its pathway.

- prpp + quinolinate => co2 + nicotinate nucleotide + pyrophosphate in the cytosol. nicotinate-nucleotide pyrophosphorylase (carboxylating), encoded by nadC [ACIAD0062].
- atp + nicotinate nucleotide => deamido-nad + pyrophosphate in the cytosol. nicotinate-nucleotide adenylyltransferase, encoded by ACIAD_RS11850 [ACIAD2606].
- atp + deamido-nad + l-glutamine + h2o <=> amp + l-glutamate + nad + pyrophosphate in the cytosol. nad(+) synthase (glutamine-hydrolysing), encoded by ACIAD_RS13020 [ACIAD2888].